A KEGG organism pathway
Organism: Vibrio cholerae O1 El Tor N16961 (Prokaryotes > Bacteria > other Gammaproteobacteria > Vibrio)
Genes are placed on KEGG's reference pathway by orthology. The organism may not use every step.

Reactions:
- Succinate semialdehyde => Succinate. Succinate semialdehyde + NAD+ + H2O <=> Succinate + NADH + H+ (R00713, EC 1.2.1.16). Catalysed by succinate-semialdehyde dehydrogenase / glutarate-semialdehyde dehydrogenase: VC_1745.
- Succinate semialdehyde => Succinate. Succinate semialdehyde + NADP+ + H2O <=> Succinate + NADPH + H+ (R00714, EC 1.2.1.16, 1.2.1.79). Catalysed by succinate-semialdehyde dehydrogenase / glutarate-semialdehyde dehydrogenase: VC_1745.
- L-Glutamate <=> Ammonia + 2-Oxoglutarate. L-Glutamate + NAD+ + H2O <=> 2-Oxoglutarate + Ammonia + NADH + H+ (R00243, EC 1.4.1.2). Catalysed by glutamate dehydrogenase: VC_1492.
- L-Glutamate <=> Ammonia + 2-Oxoglutarate. L-Glutamate + NADP+ + H2O <=> 2-Oxoglutarate + Ammonia + NADPH + H+ (R00248, EC 1.4.1.13). Catalysed by glutamate synthase (NADPH) large chain: VC_2373, VC_2376; glutamate synthase (NADPH) small chain: VC_2374, VC_2377.
- L-Glutamine + 2-Oxoglutarate => L-Glutamate. 2 L-Glutamate + NADP+ <=> L-Glutamine + 2-Oxoglutarate + NADPH + H+ (R00114, EC 1.4.1.13). Catalysed by glutamate synthase (NADPH) large chain: VC_2373, VC_2376; glutamate synthase (NADPH) small chain: VC_2374, VC_2377.
- L-Glutamate => L-Glutamine. ATP + L-Glutamate + Ammonia <=> ADP + Orthophosphate + L-Glutamine (R00253, EC 6.3.1.2). Catalysed by glutamine synthetase: VC_2746.
- L-Glutamine => Ammonia + L-Glutamate. L-Glutamine + H2O <=> L-Glutamate + Ammonia (R00256, EC 3.5.1.2, 6.3.5.5). Catalysed by glutaminase: VC_0454; carbamoyl-phosphate synthase large subunit: VC_2389; carbamoyl-phosphate synthase small subunit: VC_2390.
- L-Glutamine => Carbamoyl phosphate. 2 ATP + L-Glutamine + HCO3- + H2O <=> 2 ADP + Orthophosphate + L-Glutamate + Carbamoyl phosphate (R00575, EC 6.3.5.5). Catalysed by carbamoyl-phosphate synthase large subunit: VC_2389; carbamoyl-phosphate synthase small subunit: VC_2390.
- L-Glutamine => D-Glucosamine 6-phosphate. L-Glutamine + D-Fructose 6-phosphate <=> L-Glutamate + D-Glucosamine 6-phosphate (R00768, EC 2.6.1.16). Catalysed by glutamine---fructose-6-phosphate transaminase (isomerizing): VC_0487.
- L-Glutamine => 5-Phosphoribosylamine. 5-Phosphoribosylamine + Diphosphate + L-Glutamate <=> L-Glutamine + 5-Phospho-alpha-D-ribose 1-diphosphate + H2O (R01072, EC 2.4.2.14). Catalysed by amidophosphoribosyltransferase: VC_1004.
- L-Alanine <=> Pyruvate. L-Alanine + 2-Oxoglutarate <=> Pyruvate + L-Glutamate (R00258, EC 2.6.1.2). Catalysed by alanine-synthesizing transaminase: VC_1977.
- Pyruvate => L-Alanine. L-Alanine + NAD+ + H2O <=> Pyruvate + Ammonia + NADH + H+ (R00396, EC 1.4.1.1). Catalysed by alanine dehydrogenase: VC_1905.
- L-Alanine => Pyruvate. L-Alanine + Glyoxylate <=> Pyruvate + Glycine (R00369, EC 2.6.1.44). Catalysed by alanine-glyoxylate transaminase / serine-glyoxylate transaminase / serine-pyruvate transaminase: VC_0392.
- L-Aspartate <=> Oxaloacetate. L-Aspartate + 2-Oxoglutarate <=> Oxaloacetate + L-Glutamate (R00355, EC 2.6.1.1). Catalysed by aspartate aminotransferase: VC_A0513.
- L-Aspartate => Oxaloacetate. L-Aspartate + H2O + Oxygen <=> Oxaloacetate + Ammonia + Hydrogen peroxide (R00357, EC 1.4.3.16). Catalysed by L-aspartate oxidase: VC_2469.
- L-Asparagine => L-Aspartate. L-Asparagine + H2O <=> L-Aspartate + Ammonia (R00485, EC 3.5.1.1). Catalysed by L-asparaginase: VC_1995; L-asparaginase / beta-aspartyl-peptidase: VC_2603.
- L-Aspartate => Fumarate. L-Aspartate <=> Fumarate + Ammonia (R00490, EC 4.3.1.1). Catalysed by aspartate ammonia-lyase: VC_2698.
- L-Aspartate <=> L-Asparagine. ATP + L-Aspartate + L-Glutamine + H2O <=> AMP + Diphosphate + L-Asparagine + L-Glutamate (R00578, EC 6.3.5.4). Catalysed by asparagine synthase (glutamine-hydrolysing): VC_0991.
- L-Aspartate => N6-(1,2-Dicarboxyethyl)-AMP. GTP + IMP + L-Aspartate <=> GDP + Orthophosphate + N6-(1,2-Dicarboxyethyl)-AMP (R01135, EC 6.3.4.4). Catalysed by adenylosuccinate synthase: VC_2602.
- N6-(1,2-Dicarboxyethyl)-AMP => Fumarate. N6-(1,2-Dicarboxyethyl)-AMP <=> Fumarate + AMP (R01083, EC 4.3.2.2). Catalysed by adenylosuccinate lyase: VC_1126.
- L-Aspartate => N-Carbamoyl-L-aspartate. Carbamoyl phosphate + L-Aspartate <=> Orthophosphate + N-Carbamoyl-L-aspartate (R01397, EC 2.1.3.2). Catalysed by aspartate carbamoyltransferase catalytic subunit: VC_2510; aspartate carbamoyltransferase regulatory subunit: VC_2511.
- L-Aspartate => N-(L-Arginino)succinate. ATP + L-Citrulline + L-Aspartate <=> AMP + Diphosphate + N-(L-Arginino)succinate (R01954, EC 6.3.4.5). Catalysed by argininosuccinate synthase: VC_2642.
- N-(L-Arginino)succinate => Fumarate. N-(L-Arginino)succinate <=> Fumarate + L-Arginine (R01086, EC 4.3.2.1). Catalysed by argininosuccinate lyase: VC_2641.

Compounds on the reference map, across all species:
Ammonia; Pyruvate; L-Glutamate; 2-Oxoglutarate; Oxaloacetate; L-Alanine; Succinate; L-Aspartate; L-Glutamine; Fumarate; L-Asparagine; Citrate; Carbamoyl phosphate; Succinate semialdehyde; 4-Aminobutanoate; D-Glucosamine 6-phosphate; D-Aspartate; N-Carbamoyl-L-aspartate; 2-Oxoglutaramate; N-Acetyl-L-aspartate; 2-Oxosuccinamate; 5-Phosphoribosylamine; N-(L-Arginino)succinate; N6-(1,2-Dicarboxyethyl)-AMP; (S)-1-Pyrroline-5-carboxylate; N-Acetylaspartylglutamate; beta-Citryl-L-glutamate; N-Acetylaspartylglutamylglutamate

This pathway is Alanine, aspartate and glutamate metabolism - Vibrio cholerae O1 El Tor N16961.
KEGG pathway vch00250
Class: Metabolism > Amino acid metabolism

Related pathways:
- Glycolysis / Gluconeogenesis; Citrate cycle (TCA cycle); Arginine biosynthesis; Purine metabolism; Pyrimidine metabolism; Glycine, serine and threonine metabolism; Monobactam biosynthesis; Lysine biosynthesis; Arginine and proline metabolism; Histidine metabolism; beta-Alanine metabolism; Cyanoamino acid metabolism; D-Amino acid metabolism; Glutathione metabolism; Amino sugar and nucleotide sugar metabolism; Pyruvate metabolism; Glyoxylate and dicarboxylate metabolism; Butanoate metabolism; C5-Branched dibasic acid metabolism; Nicotinate and nicotinamide metabolism; Pantothenate and CoA biosynthesis; Porphyrin metabolism; Nitrogen metabolism
